One subsystem of bin_29_2_acIII_SEED_model (celawson87/reverseEcology), a genome-scale metabolic model of an organism or community that the file does not name: 4 reactions and 5 genes.
The model file names no subsystems; reactions are grouped by the subsystem or pathway that their identifiers have in BiGG, VMH, KEGG or MetaCyc, so a group may be only a fragment of its pathway.

- H2O + CELB => 2 D-Glucose in the cytosol_0. 1,4-beta-D-Glucan glucohydrolase (EC 3.2.1.21), encoded by bin_29_2_acIII_CDS_766 or bin_29_2_acIII_CDS_973.
- H2O + CELB => 2 beta-D-Glucose in the cytosol_0. beta-D-Glucoside glucohydrolase (EC 3.2.1.21), encoded by bin_29_2_acIII_CDS_766 or bin_29_2_acIII_CDS_973.
- Trehalose 6-phosphate + H2O => H+ + Phosphate + TRHL in the cytosol_0. Trehalose-6-phosphate phosphohydrolase (EC 3.1.3.12), encoded by bin_29_2_acIII_CDS_2008.
- Maltose + H2O => 2 D-Glucose in the cytosol_0. alpha-D-Glucoside glucohydrolase (EC 3.2.1.20), encoded by bin_29_2_acIII_CDS_921 or bin_29_2_acIII_CDS_922.

Genes: bin_29_2_acIII_CDS_766, bin_29_2_acIII_CDS_973, bin_29_2_acIII_CDS_2008, bin_29_2_acIII_CDS_921, bin_29_2_acIII_CDS_922

Subsystem: Starch and sucrose metabolism